One subsystem of KBase model GCF_000009605.1, a genome-scale metabolic model of Buchnera aphidicola str. APS (Acyrthosiphon pisum): 3 reactions and 1 gene.
The model file names no subsystems; reactions are grouped by the subsystem or pathway that their identifiers have in BiGG, VMH, KEGG or MetaCyc, so a group may be only a fragment of its pathway.

reaction | equation | compartment | EC | gene rule | PMID
D-Mannitol-1-phosphate:NAD+ 5-oxidoreductase | NAD + D-mannitol-1-phosphate ⇌ NADH + H+ + D-fructose-6-phosphate | cytosol | 1.1.1.17 | BU571 | -
allantoate amidohydrolase | CO2 + 2 NH3 + Ureidoglycolate → 2 H2O + 2 H+ + Allantoate | cytosol | 3.5.3.9 | - | -
UDP-N-acetyl-D-glucosamine pyrophosphohydrolase (periplasm) | 2 H+ + UMP + N-Acetyl-D-glucosamine1-phosphate → H2O + UDP-N-acetylglucosamine | cytosol | 3.6.1.45 | - | -

Subsystem: Alternate Carbon Metabolism